Citrobacter_youngae_Metacyc (JunGeng/Microbiota-D3): starch biosynthesis
Organism: Citrobacter youngae
3 reactions and 3 genes.

1. ADP-glucose pyrophosphorylase;glucose 1-phosphate adenylyltransferase;glucose-1-phosphate adenylyltransferase (GLUC1PADENYLTRANS-RXN), EC 2.7.7.27
   ATP + alpha-D-glucopyranose 1-phosphate + H+ -> ADP-alpha-D-glucose + diphosphate  (system)
   Genes: WP_124021961.1

2. phosphoglucomutase;alpha-phosphoglucomutase (PHOSPHOGLUCMUT-RXN), EC 5.4.2.2
   alpha-D-glucopyranose 1-phosphate <-> D-glucose-6-phosphate  (system)
   Genes: WP_124021300.1

3. phosphohexose isomerase;phosphoglucose isomerase;glucose-6-phosphate isomerase;Glucose-6-phosphate isomerase;glucose 6-phosphate isomerase (PGLUCISOM-RXN), EC 5.3.1.9
   D-glucose-6-phosphate <-> beta-D-fructofuranose 6-phosphate  (system)
   Genes: pgi

Genes: WP_124021961.1, WP_124021300.1, pgi